Arginine and proline metabolism in Gardnerella vaginalis JCP8108
Subsystem of 1261066.4 (emmamglass/bacterialvaginosis_interactions), a genome-scale metabolic model of Gardnerella vaginalis JCP8108. It holds 13 reactions and 11 genes.
The model file names no subsystems; reactions are grouped by the subsystem or pathway that their identifiers have in BiGG, VMH, KEGG or MetaCyc, so a group may be only a fragment of its pathway.
Identifiers like lagg:B0E33_10030 are KEGG genes, often of other species, which seem to stand in for this genome's matching genes.

1. 4-Guanidinobutanamide amidohydrolase, EC 3.5.1.4
   4-Guanidinobutanamide + H2O -> 4-Guanidinobutanoate + NH3  (cytosol)
   Genes: lagg:B0E33_10030 or vei:Veis_0353

2. HPROa, EC 1.5.1.2
   trans-4-Hydroxy-L-proline + NAD <-> 3-Hydroxy-L-1-pyrroline-5-carboxylate + NADH + 2 H+  (cytosol)
   Genes: gvh:HMPREF9231_0861

3. L-hydroxyproline dehydrogenase (NADP), EC 1.5.1.2
   NADP + trans-4-Hydroxy-L-proline <-> NADPH + 2 H+ + 3-Hydroxy-L-1-pyrroline-5-carboxylate  (cytosol)
   Genes: gvh:HMPREF9231_0861

4. rxn05124, EC 1.4.3.-, 1.4.3.M3
   gamma-L-Glutamylputrescine + H2O + O2 -> gamma-glutamyl-gamma-butyraldehyde + H2O2 + NH3  (cytosol)
   Genes: bac:BamMC406_5161

5. Amino-Acid N-Acetyltransferase, EC 2.3.1.1
   Acetyl-CoA + L-Glutamate -> N-Acetyl-L-glutamate + CoA + H+  (cytosol)
   Genes: cig:E7741_00380

6. Ornithine Decarboxylase, EC 4.1.1.17
   Ornithine + H+ -> Putrescine + CO2  (cytosol)
   Genes: nsh:GXM_10276

7. Acetyl-Coa:Putrescine N-Acetyltransferase, EC 2.3.1.57
   Acetyl-CoA + Putrescine -> N-Acetylputrescine + CoA + H+  (cytosol)
   Genes: frf:LO80_03075

8. ATP-L-glutamate 5-phosphotransferase, EC 2.7.2.11
   ATP + L-Glutamate <-> L-Glutamyl 5-phosphate + ADP  (cytosol)
   Genes: gvg:HMPREF0421_20324

9. Glutamate-5-Semialdehyde Dehydrogenase, Glyoxysome, EC 1.2.1.41
   NADPH + H+ + L-Glutamyl 5-phosphate -> L-Glutamate5-semialdehyde + NADP + Phosphate  (cytosol)
   Genes: gvg:HMPREF0421_20864

10. L-Ornithine Ammonia-Lyase (Cyclizing; L-Proline-Forming), EC 4.3.1.12
   Ornithine -> L-Proline + NH3  (cytosol)
   Genes: car:cauri_1343

11. 1-pyrroline-5-carboxylate reductase, EC 1.5.1.2
   L-Proline + NADP <-> 1-Pyrroline-5-carboxylate + NADPH + 2 H+  (cytosol)
   Genes: gvh:HMPREF9231_0861

12. 1-pyrroline-5-carboxylate reductase, EC 1.5.1.2
   NAD + L-Proline <-> NADH + 2 H+ + 1-Pyrroline-5-carboxylate  (cytosol)
   Genes: gvh:HMPREF9231_0861

13. Proline Racemase, EC 5.1.1.4
   L-Proline -> D-Proline  (cytosol)
   Genes: hdi:HDIA_0807